Phenylalanine, tyrosine and tryptophan biosynthesis in Francisella tularensis subsp. tularensis SCHU S4
Subsystem of 177416.18 (emmamglass/PATHGENN), a genome-scale metabolic model of Francisella tularensis subsp. tularensis SCHU S4. It holds 18 reactions and 23 genes.
The model file names no subsystems; reactions are grouped by the subsystem or pathway that their identifiers have in BiGG, VMH, KEGG or MetaCyc, so a group may be only a fragment of its pathway.
The model names genes by KEGG entries, such as ftu:FTT_0471. These are probably homologs, not this organism's own genes.

- Phosphoenolpyruvate + D-Erythrose4-phosphate + H2O → DAHP + Phosphate in the cytosol. Dahpsyn-Rxn.N (EC 2.5.1.54, 4.1.2.15), encoded by ftu:FTT_0963c.
- DAHP → Phosphate + 5-Dehydroquinate in the cytosol. 3-Dehydroquinate-Synthase-Rxn.D (EC 4.2.3.4), encoded by ftu:FTT_1154c.
- 5-Dehydroquinate ⇌ 3-Dehydroshikimate + H2O in the cytosol. 3-DEHYDROQUINATE-DEHYDRATASE-RXN (EC 4.2.1.10), encoded by ftu:FTT_0471.
- Shikimate + NADP ⇌ NADPH + H+ + 3-Dehydroshikimate in the cytosol. Shikimate 5-Dehydrogenase (EC 1.1.1.25, 1.1.1.282), encoded by ftu:FTT_0411c or ftq:RO31_0271.
- Pretyrosine + H+ → L-Phenylalanine + H2O + CO2 in the cytosol. L-Arogenate hydro-lyase (decarboxylating) (EC 4.2.1.51, 4.2.1.91), encoded by ftm:FTM_1575 or ftu:FTT_0575 or ftw:FTW_1809.
- ATP + Shikimate ⇌ 3-phosphoshikimate + ADP + H+ in the cytosol. ATP:shikimate 3-phosphotransferase (EC 2.7.1.71), encoded by ftu:FTT_1155c.
- Phosphoenolpyruvate + 3-phosphoshikimate → Phosphate + 5-O--1-Carboxyvinyl-3-phosphoshikimate in the cytosol. 3-Phosphoshikimate 1-Carboxyvinyltransferase (EC 2.5.1.19), encoded by ftu:FTT_0588.
- 5-O--1-Carboxyvinyl-3-phosphoshikimate → Phosphate + Chorismate in the cytosol. Chorismate Synthase (EC 4.2.3.5), encoded by ftu:FTT_0876c.
- Chorismate → Prephenate in the cytosol. Chorismate Mutase (EC 5.4.99.5), encoded by mmh:Mmah_1023 or ftu:FTT_0834 or fcn:FN3523_0030.
- Prephenate + H+ → Phenylpyruvate + H2O + CO2 in the cytosol. Prephenate Dehydratase (EC 4.2.1.51, 4.2.1.91), encoded by ftm:FTM_1575 or ftu:FTT_0575 or ftw:FTW_1809.
- NAD + Prephenate → NADH + CO2 + p-hydroxyphenylpyruvate in the cytosol. Prephenate Dehydrogenase (EC 1.3.1.12), encoded by tfo:BFO_1679.
- L-Glutamine + Chorismate → Pyruvate + L-Glutamate + H+ + Anthranilate in the cytosol. ANS (EC 4.1.3.27), encoded by ftu:FTT_0946 or ftq:RO31_2143 or ftu:FTT_1802c.
- Anthranilate + PRPP → N-5-phosphoribosyl-anthranilate + PPi + H+ in the cytosol. ANPRT (EC 2.4.2.18), encoded by ftq:RO31_2142 or daa:AKL17_1428.
- N-5-phosphoribosyl-anthranilate ⇌ 1-(2-carboxyphenylamino)-1-deoxyribulose 5-phosphate in the cytosol. Pra Isomerase (EC 5.3.1.24), encoded by ftu:FTT_1795c.
- 1-(2-carboxyphenylamino)-1-deoxyribulose 5-phosphate + H+ → H2O + CO2 + Indoleglycerol phosphate in the cytosol. 1-(2-Carboxyphenylamino)-1-deoxy-D-ribulose-5-phosphate (EC 4.1.1.48), encoded by ftu:FTT_1795c.
- Indoleglycerol phosphate ⇌ Glyceraldehyde3-phosphate + indol in the cytosol. (1S,2R)-1-C-(Indol-3-Yl)Glycerol 3-Phosphate D-Glyceraldehyde-3-Phosphate-Lyase (EC 4.1.2.8, 4.2.1.20), encoded by ftu:FTT_1772c or ftu:FTT_1773c.
- L-Serine + indol → L-Tryptophan + H2O in the cytosol. L-Serine hydro-lyase (adding indoleglycerol-phosphate) (EC 4.2.1.122, 4.2.1.20), encoded by ftu:FTT_1772c or ftu:FTT_1773c.
- NH3 + Chorismate → H2O + Pyruvate + H+ + Anthranilate in the cytosol. Chorismate Pyruvate-Lyase (Amino-Accepting; Anthranilate-Forming) (EC 4.1.3.27), encoded by ftu:FTT_0946 or ftq:RO31_2143 or ftu:FTT_1802c.

Genes: ftu:FTT_1772c, ftu:FTT_1773c, ftu:FTT_0963c, ftm:FTM_1575, ftu:FTT_0575, ftw:FTW_1809, mmh:Mmah_1023, ftu:FTT_0834, fcn:FN3523_0030, ftu:FTT_0471, ftq:RO31_2142, daa:AKL17_1428, ftu:FTT_0876c, ftu:FTT_0411c, ftq:RO31_0271, ftu:FTT_1795c, tfo:BFO_1679, ftu:FTT_0946, ftq:RO31_2143, ftu:FTT_1802c, ftu:FTT_1154c, ftu:FTT_1155c, ftu:FTT_0588